Cardiolipin Biosynthesis CL(14:0/17:0/19:0/20:0) (SMP0200356)

Organism: Homo sapiens
Category: Metabolic

Description:
Cardiolipin (CL) is an important component of the inner mitochondrial membrane where it constitutes about 20% of the total lipid composition. It is essential for the optimal function of numerous enzymes that are involved in mitochondrial energy metabolism (Wikipedia). Cardiolipin biosynthesis occurs mainly in the mitochondria, but there also exists an alternative synthesis route for CDP-diacylglycerol that takes place in the endoplasmic reticulum. This second route may supplement this pathway. All membrane-localized enzymes are coloured dark green in the image. First, dihydroxyacetone phosphate (or glycerone phosphate) from glycolysis is used by the cytosolic enzyme glycerol-3-phosphate dehydrogenase [NAD(+)] to synthesize sn-glycerol 3-phosphate. Second, the mitochondrial outer membrane enzyme glycerol-3-phosphate acyltransferase esterifies an acyl-group to the sn-1 position of sn-glycerol 3-phosphate to form 1-acyl-sn-glycerol 3-phosphate (lysophosphatidic acid or LPA). Third, the enzyme 1-acyl-sn-glycerol-3-phosphate acyltransferase converts LPA into phosphatidic acid (PA or 1,2-diacyl-sn-glycerol 3-phosphate) by esterifying an acyl-group to the sn-2 position of the glycerol backbone. PA is then transferred to the inner mitochondrial membrane to continue cardiolipin synthesis. Fourth, magnesium-dependent phosphatidate cytidylyltransferase catalyzes the conversion of PA into CDP-diacylglycerol. Fifth, CDP-diacylglycerol--glycerol-3-phosphate 3-phosphatidyltransferase synthesizes phosphatidylglycerophosphate (PGP). Sixth, phosphatidylglycerophosphatase and protein-tyrosine phosphatase dephosphorylates PGP to form phosphatidylglycerol (PG). Last, cardiolipin synthase catalyzes the synthesis of cardiolipin by transferring a phosphatidyl group from a second CDP-diacylglycerol to PG. It requires a divalent metal cation cofactor.

References:
PMID 16678169, PMID 21173190, PMID 22409430, PMID 18238778, PMID 24549054, PMID 7772607, PMID 14702039, PMID 17974005